A KEGG organism pathway
Organism: Devosia salina (Prokaryotes > Bacteria > Alphaproteobacteria > Devosia) (part 2 of 2)
Derived from the reference map by orthology, which does not show that the pathway is active here.

Further reactions
- L-Glutamate + L-Cysteine => gamma-L-Glutamyl-L-cysteine. ATP + L-Glutamate + L-Cysteine <=> ADP + Orthophosphate + gamma-L-Glutamyl-L-cysteine (R00894, EC 6.3.2.2). Catalysed by glutamate---cysteine ligase: K1X15_02900.
- trans,trans-Farnesyl diphosphate <=> di-trans,poly-cis-Undecaprenyl diphosphate. trans,trans-Farnesyl diphosphate + 8 Isopentenyl diphosphate <=> di-trans,poly-cis-Undecaprenyl diphosphate + 8 Diphosphate (R06447, EC 2.5.1.31). Catalysed by undecaprenyl diphosphate synthase: K1X15_08070.
- trans,trans-Farnesyl diphosphate <=> all-trans-Octaprenyl diphosphate. trans,trans-Farnesyl diphosphate + 5 Isopentenyl diphosphate <=> all-trans-Octaprenyl diphosphate + 5 Diphosphate (R09248, EC 2.5.1.90). Catalysed by octaprenyl-diphosphate synthase: K1X15_03180.
- Acyl-carrier protein + Malonyl-CoA <=> Malonyl-[acyl-carrier protein]. Malonyl-CoA + Acyl-carrier protein <=> CoA + Malonyl-[acyl-carrier protein] (R01626, EC 2.3.1.39). Catalysed by [acyl-carrier-protein] S-malonyltransferase: fabD (K1X15_05850).
- Acetyl-CoA <=> Malonyl-CoA. ATP + Acetyl-CoA + HCO3- <=> ADP + Orthophosphate + Malonyl-CoA (R00742, EC 6.4.1.2). Catalysed by acetyl-CoA carboxylase, biotin carboxylase subunit: accC (K1X15_08770); acetyl-CoA carboxylase carboxyl transferase subunit alpha: K1X15_17815; acetyl-CoA carboxylase carboxyl transferase subunit beta: accD (K1X15_20675); acetyl-CoA carboxylase biotin carboxyl carrier protein: accB (K1X15_08765).
- Acetaldehyde <=> Acetate. Acetaldehyde + NAD+ + H2O <=> Acetate + NADH + H+ (R00710, EC 1.2.1.3). Catalysed by aldehyde dehydrogenase (NAD+): K1X15_01960, K1X15_19065.
- Acetate <=> Acetyl-CoA. ATP + Acetate + CoA <=> AMP + Diphosphate + Acetyl-CoA (R00235, EC 6.2.1.1). Catalysed by acetyl-CoA synthetase: acs (K1X15_11710), K1X15_19090.
- cis-beta-D-Glucosyl-2-hydroxycinnamate <=> cis-2-Hydroxycinnamate. cis-beta-D-Glucosyl-2-hydroxycinnamate + H2O <=> cis-2-Hydroxycinnamate + D-Glucose (R04998, EC 3.2.1.21). Catalysed by beta-glucosidase: K1X15_07035; beta-glucosidase: K1X15_02510.
- Acetaldehyde <=> Acetate. Acetaldehyde + NADP+ + H2O <=> Acetate + NADPH + H+ (R00711, EC 1.2.1.-). Catalysed by aldehyde dehydrogenase: K1X15_13500, K1X15_18690.
- Malonyl-CoA <=> Dodecanoyl-[acyl-carrier protein]. Malonyl-CoA + Acetyl-CoA <=> Dodecanoyl-[acyl-carrier protein] (R11671). Catalysed by 3-oxoacyl-[acyl-carrier protein] reductase: K1X15_04440, fabG (K1X15_05855); [acyl-carrier-protein] S-malonyltransferase: fabD.
- 4-Hydroxybenzoyl-CoA <=> 4-Hydroxybenzoate. 4-Hydroxybenzoyl-CoA + H2O <=> 4-Hydroxybenzoate + CoA (R01301, EC 3.1.2.23). Catalysed by 4-hydroxybenzoyl-CoA thioesterase: K1X15_01030.
- L-Aspartate <=> Oxaloacetate. L-Aspartate + 2-Oxoglutarate <=> Oxaloacetate + L-Glutamate (R00355, EC 2.6.1.1). Catalysed by aspartate aminotransferase: K1X15_14080; aspartate aminotransferase: K1X15_02495.
- Oxaloacetate <=> Phosphoenolpyruvate. ATP + Oxaloacetate <=> ADP + Phosphoenolpyruvate + CO2 (R00341, EC 4.1.1.49). Catalysed by phosphoenolpyruvate carboxykinase (ATP): pckA (K1X15_00835).
- Phosphoenolpyruvate + Glycerone <=> Pyruvate + Glycerone phosphate (R01012, EC 2.7.1.121). Catalysed by phosphoenolpyruvate---glycerone phosphotransferase subunit DhaK: K1X15_19075.
- Pyruvate <=> Phosphoenolpyruvate. ATP + Pyruvate <=> ADP + Phosphoenolpyruvate (R00200, EC 2.7.1.40). Catalysed by pyruvate kinase: pyk (K1X15_17035).
- Pyruvate <=> Acetyl-CoA. Pyruvate + CoA + NAD+ <=> Acetyl-CoA + CO2 + NADH + H+ (R00209, EC 1.2.1.104). Catalysed by pyruvate dehydrogenase E1 component subunit alpha: pdhA (K1X15_08420); pyruvate dehydrogenase E1 component subunit beta: K1X15_08410; pyruvate dehydrogenase E1 component: K1X15_04365; dihydrolipoyl dehydrogenase: lpdA; pyruvate dehydrogenase E2 component (dihydrolipoyllysine-residue acetyltransferase): K1X15_08405.
- 4-Coumarate <=> 4-Hydroxystyrene. 4-Coumarate <=> 4-Hydroxystyrene + CO2 (R02952, EC 4.1.1.102). Catalysed by flavin prenyltransferase: K1X15_03795.
- Sinapyl alcohol <=> Syringyl lignin (R03919, EC 1.11.1.21). Catalysed by catalase-peroxidase: katG (K1X15_12335).
- L-Tyrosine <=> 3-(4-Hydroxyphenyl)pyruvate. L-Tyrosine + 2-Oxoglutarate <=> 3-(4-Hydroxyphenyl)pyruvate + L-Glutamate (R00734, EC 2.6.1.1, 2.6.1.9). Catalysed by aspartate aminotransferase: K1X15_14080; aspartate aminotransferase: K1X15_02495; histidinol-phosphate aminotransferase: K1X15_11855, hisC.
- Coniferyl alcohol <=> Guaiacyl lignin (R02596, EC 1.11.1.21). Catalysed by catalase-peroxidase: katG.
- 4-Coumaryl alcohol <=> p-Hydroxyphenyl lignin (R04007, EC 1.11.1.21). Catalysed by catalase-peroxidase: katG.
- Dimethylallyl diphosphate <=> tRNA containing 6-isopentenyladenosine. Dimethylallyl diphosphate + tRNA adenine <=> Diphosphate + tRNA containing 6-isopentenyladenosine (R01122, EC 2.5.1.75). Catalysed by tRNA dimethylallyltransferase: miaA (K1X15_12010).
- Dimethylallyl diphosphate <=> 1-Hydroxy-2-methyl-2-butenyl 4-diphosphate. Dimethylallyl diphosphate + 2 Oxidized ferredoxin + H2O <=> 1-Hydroxy-2-methyl-2-butenyl 4-diphosphate + 2 Reduced ferredoxin + 2 H+ (R08210, EC 1.17.7.4). Catalysed by 4-hydroxy-3-methylbut-2-en-1-yl diphosphate reductase: ispH.
- Menaquinone <=> Menaquinol. Menaquinone + H+ + NADH <=> Menaquinol + NAD+ (R02964, EC 1.6.5.2). Catalysed by NAD(P)H dehydrogenase (quinone): wrbA (K1X15_16960); NAD(P)H dehydrogenase (quinone): K1X15_09235.
- Isochorismate <=> Salicylate. Isochorismate <=> Salicylate + Pyruvate (R06602, EC 4.2.99.21). Catalysed by isochorismate pyruvate lyase: K1X15_08520.
- Phylloquinol <=> Phylloquinone. Phylloquinone + NADH + H+ <=> Phylloquinol + NAD+ (R03816, EC 1.6.5.2). Catalysed by NAD(P)H dehydrogenase (quinone): wrbA; NAD(P)H dehydrogenase (quinone): K1X15_09235.
- 2-Oxoglutarate <=> Succinyl-CoA. 2-Oxoglutarate + CoA + NAD+ <=> Succinyl-CoA + CO2 + NADH + H+ (R08549, EC 1.2.1.105). Catalysed by 2-oxoglutarate dehydrogenase E1 component: K1X15_15110; dihydrolipoyl dehydrogenase: lpdA; 2-oxoglutarate dehydrogenase E2 component (dihydrolipoamide succinyltransferase): odhB (K1X15_15105).
- L-Glutamate <=> 2-Oxoglutarate. 2 L-Glutamate + NADP+ <=> L-Glutamine + 2-Oxoglutarate + NADPH + H+ (R00114, EC 1.4.1.13). Catalysed by glutamate synthase (NADPH) large chain: gltB (K1X15_17300); glutamate synthase (NADPH) small chain: K1X15_17305.
- L-Glutamate <=> L-Glutamyl 5-phosphate. ATP + L-Glutamate <=> ADP + L-Glutamyl 5-phosphate (R00239, EC 2.7.2.11). Catalysed by glutamate 5-kinase: proB (K1X15_19290).
- L-Glutamate <=> N-Acetyl-L-glutamate. Acetyl-CoA + L-Glutamate <=> CoA + N-Acetyl-L-glutamate (R00259, EC 2.3.1.1). Catalysed by glutamate N-acetyltransferase / amino-acid N-acetyltransferase: argJ (K1X15_17860).
- N-Acetyl-L-glutamate <=> N-Acetyl-L-glutamate 5-phosphate. ATP + N-Acetyl-L-glutamate <=> ADP + N-Acetyl-L-glutamate 5-phosphate (R02649, EC 2.7.2.8). Catalysed by acetylglutamate kinase: argB (K1X15_16195).
- L-Glutamate + L-Aspartate 4-semialdehyde <=> 2-Oxoglutarate + L-2,4-Diaminobutanoate (R06977, EC 2.6.1.76). Catalysed by diaminobutyrate-2-oxoglutarate transaminase: ectB (K1X15_04315).
- Uroporphyrinogen I <=> Coproporphyrinogen I. Uroporphyrinogen I <=> Coproporphyrinogen I + 4 CO2 (R04972, EC 4.1.1.37). Catalysed by uroporphyrinogen decarboxylase: hemE.
- Heme <=> Heme O. Heme + H2O + trans,trans-Farnesyl diphosphate <=> Heme O + Diphosphate (R07411, EC 2.5.1.141). Catalysed by heme o synthase: K1X15_02975.
- Heme O <=> Heme A. Heme O + H2O + 2 Acceptor <=> Heme A + 2 Reduced acceptor (R07412, EC 1.17.99.9). Catalysed by heme a synthase: K1X15_06505.
- 3-Phospho-D-glycerate <=> 3-Phospho-D-glyceroyl phosphate. ATP + 3-Phospho-D-glycerate <=> ADP + 3-Phospho-D-glyceroyl phosphate (R01512, EC 2.7.2.3). Catalysed by phosphoglycerate kinase: K1X15_16130.
- 3-Phospho-D-glycerate <=> 3-Phosphonooxypyruvate. 3-Phospho-D-glycerate + NAD+ <=> 3-Phosphonooxypyruvate + NADH + H+ (R01513, EC 1.1.1.95). Catalysed by D-3-phosphoglycerate dehydrogenase / 2-oxoglutarate reductase: K1X15_13450, serA (K1X15_16570).
- L-Serine <=> Pyruvate. L-Serine <=> Pyruvate + Ammonia (R00220, EC 4.3.1.17, 4.3.1.19). Catalysed by L-serine dehydratase: K1X15_17470; threonine dehydratase: ilvA (K1X15_16220).
- L-Serine <=> O-Phospho-L-serine. O-Phospho-L-serine + H2O <=> L-Serine + Orthophosphate (R00582, EC 3.1.3.3). Catalysed by phosphoserine phosphatase: serB (K1X15_12015).
- O-Phospho-L-serine <=> 3-Phosphonooxypyruvate. O-Phospho-L-serine + 2-Oxoglutarate <=> 3-Phosphonooxypyruvate + L-Glutamate (R04173, EC 2.6.1.52). Catalysed by phosphoserine aminotransferase: K1X15_16565.
- L-Cystathionine <=> L-Homocysteine. L-Cystathionine + H2O <=> L-Homocysteine + Ammonia + Pyruvate (R01286, EC 4.4.1.13). Catalysed by cysteine-S-conjugate beta-lyase: metC (K1X15_06770).
- L-Homocysteine <=> L-Methionine. 5-Methyltetrahydrofolate + L-Homocysteine <=> Tetrahydrofolate + L-Methionine (R00946, EC 2.1.1.13). Catalysed by 5-methyltetrahydrofolate--homocysteine methyltransferase: metH (K1X15_08280).
- 2-(2'-Methylthio)ethylmalic acid <=> 3-(2'-Methylthio)ethylmalic acid (R08620, EC 4.2.1.170). Catalysed by 3-isopropylmalate/(R)-2-methylmalate dehydratase large subunit: leuC.
- 2-Oxo-5-methylthiopentanoic acid <=> Homomethionine. 2-Oxo-5-methylthiopentanoic acid + L-Amino acid <=> Homomethionine + 2-Oxo acid (R08622, EC 2.6.1.-). Catalysed by branched-chain amino acid aminotransferase: K1X15_14310.
- D-Glycerate <=> 2-Phospho-D-glycerate. D-Glycerate + ATP <=> 2-Phospho-D-glycerate + ADP (R08572, EC 2.7.1.165). Catalysed by glycerate 2-kinase: K1X15_00630.
- 2-Phospho-D-glycerate <=> Phosphoenolpyruvate. 2-Phospho-D-glycerate <=> Phosphoenolpyruvate + H2O (R00658, EC 4.2.1.11). Catalysed by enolase 1/2/3: eno (K1X15_08235).
- 2-Phospho-D-glycerate <=> 3-Phospho-D-glycerate (R01518, EC 5.4.2.11). Catalysed by 2,3-bisphosphoglycerate-dependent phosphoglycerate mutase: K1X15_20170.
- Ammonia <=> L-Glutamine. L-Glutamine + H2O <=> L-Glutamate + Ammonia (R00256, EC 3.5.1.2, 6.3.5.5). Catalysed by carbamoyl-phosphate synthase large subunit: carB; carbamoyl-phosphate synthase small subunit: carA; phosphoribosylformylglycinamidine synthase subunit PurQ / glutaminase: purQ (K1X15_11220).
- L-Proline <=> (S)-1-Pyrroline-5-carboxylate. L-Proline + NAD+ <=> (S)-1-Pyrroline-5-carboxylate + NADH + H+ (R01248, EC 1.5.1.2). Catalysed by pyrroline-5-carboxylate reductase: proC (K1X15_14325).
- L-Proline <=> (S)-1-Pyrroline-5-carboxylate. L-Proline + NADP+ <=> (S)-1-Pyrroline-5-carboxylate + NADPH + H+ (R01251, EC 1.5.1.2). Catalysed by pyrroline-5-carboxylate reductase: proC.
- L-Proline <=> (S)-1-Pyrroline-5-carboxylate. L-Proline + Quinone <=> (S)-1-Pyrroline-5-carboxylate + Hydroquinone (R01253, EC 1.5.5.2). Catalysed by RHH-type transcriptional regulator, proline utilization regulon repressor / proline dehydrogenase / delta 1-pyrroline-5-carboxylate dehydrogenase: putA (K1X15_04485).
- ATP + Glycerol <=> ADP + sn-Glycerol 3-phosphate (R00847, EC 2.7.1.30). Catalysed by glycerol kinase: glpK (K1X15_02420).
- Links D-Glyceraldehyde and D-Glycerate. D-Glyceraldehyde + NAD+ + H2O <=> D-Glycerate + NADH + H+ (R01752, EC 1.2.1.3). Catalysed by aldehyde dehydrogenase (NAD+): K1X15_01960, K1X15_19065.
- Phosphatidate <=> CDP-diacylglycerol. CTP + Phosphatidate <=> Diphosphate + CDP-diacylglycerol (R01799, EC 2.7.7.41). Catalysed by phosphatidate cytidylyltransferase: K1X15_08075.
- Phosphatidate <=> 1-Acyl-sn-glycerol 3-phosphate. Phosphatidate + CoA <=> 1-Acyl-sn-glycerol 3-phosphate + Acyl-CoA (R02241, EC 2.3.1.51). Catalysed by 1-acyl-sn-glycerol-3-phosphate acyltransferase: K1X15_17995.
- ADP <=> ATP. ATP + NDP <=> ADP + Nucleoside triphosphate (R00331, EC 2.7.4.6). Catalysed by nucleoside-diphosphate kinase: ndk (K1X15_05960).
- L-Glutamate 5-semialdehyde <=> L-Glutamyl 5-phosphate. L-Glutamate 5-semialdehyde + Orthophosphate + NADP+ <=> L-Glutamyl 5-phosphate + NADPH + H+ (R03313, EC 1.2.1.41). Catalysed by glutamate-5-semialdehyde dehydrogenase: K1X15_19295.
- N-Acetyl-L-glutamate 5-semialdehyde <=> N-Acetyl-L-glutamate 5-phosphate. N-Acetyl-L-glutamate 5-semialdehyde + Orthophosphate + NADP+ <=> N-Acetyl-L-glutamate 5-phosphate + NADPH + H+ (R03443, EC 1.2.1.38). Catalysed by N-acetyl-gamma-glutamyl-phosphate reductase: argC (K1X15_19555).
- L-Ornithine <=> Putrescine. L-Ornithine <=> Putrescine + CO2 (R00670, EC 4.1.1.17). Catalysed by ornithine decarboxylase: K1X15_09430.
- L-Ornithine <=> L-Proline. L-Ornithine <=> L-Proline + Ammonia (R00671, EC 4.3.1.12). Catalysed by ornithine cyclodeaminase: K1X15_06555.
- sn-Glycerol 3-phosphate <=> Glycerone phosphate. sn-Glycerol 3-phosphate + NAD+ <=> Glycerone phosphate + NADH + H+ (R00842, EC 1.1.1.94). Catalysed by glycerol-3-phosphate dehydrogenase (NAD(P)+): K1X15_19670.
- sn-Glycerol 3-phosphate <=> Glycerone phosphate. sn-Glycerol 3-phosphate + NADP+ <=> Glycerone phosphate + NADPH + H+ (R00844, EC 1.1.1.94). Catalysed by glycerol-3-phosphate dehydrogenase (NAD(P)+): K1X15_19670.
- sn-Glycerol 3-phosphate <=> Glycerone phosphate. sn-Glycerol 3-phosphate + FAD <=> Glycerone phosphate + FADH2 (R00848, EC 1.1.5.3). Catalysed by glycerol-3-phosphate dehydrogenase: glpD (K1X15_02425).
- sn-Glycerol 3-phosphate <=> 1-Acyl-sn-glycerol 3-phosphate. Acyl phosphate + sn-Glycerol 3-phosphate <=> 1-Acyl-sn-glycerol 3-phosphate + Orthophosphate (R12241, EC 2.3.1.275). Catalysed by acyl phosphate:glycerol-3-phosphate acyltransferase: plsY (K1X15_08615).
- D-Ribulose 5-phosphate <=> D-Xylulose 5-phosphate (R01529, EC 5.1.3.1). Catalysed by ribulose-phosphate 3-epimerase: rpe (K1X15_11165).
- 2-Polyprenyl-6-methoxyphenol <=> 2-Polyprenyl-6-methoxy-1,4-benzoquinone. 2-Polyprenyl-6-methoxyphenol + Oxygen <=> 2-Polyprenyl-6-methoxy-1,4-benzoquinone + H2O (R08773, EC 1.14.13.-). Catalysed by 2-octaprenyl-6-methoxyphenol hydroxylase: K1X15_09090, K1X15_20990.
- 2-Polyprenyl-6-methoxy-1,4-benzoquinone <=> 2-Polyprenyl-3-methyl-6-methoxy-1,4-benzoquinone. 2-Polyprenyl-6-methoxy-1,4-benzoquinone + S-Adenosyl-L-methionine <=> 2-Polyprenyl-3-methyl-6-methoxy-1,4-benzoquinone + S-Adenosyl-L-homocysteine (R08774). Catalysed by demethylmenaquinone methyltransferase / 2-methoxy-6-polyprenyl-1,4-benzoquinol methylase: ubiE.
- D-Fructose 1,6-bisphosphate <=> Glycerone phosphate + D-Glyceraldehyde 3-phosphate (R01068, EC 4.1.2.13). Catalysed by fructose-bisphosphate aldolase, class I: K1X15_16140.
- D-Glyceraldehyde 3-phosphate <=> Glycerone phosphate (R01015, EC 5.3.1.1). Catalysed by triosephosphate isomerase (TIM): tpiA (K1X15_08190).
- D-Glyceraldehyde 3-phosphate <=> 3-Phospho-D-glyceroyl phosphate. D-Glyceraldehyde 3-phosphate + Orthophosphate + NAD+ <=> 3-Phospho-D-glyceroyl phosphate + NADH + H+ (R01061, EC 1.2.1.12). Catalysed by glyceraldehyde 3-phosphate dehydrogenase (phosphorylating): gap (K1X15_16120).
- D-Glyceraldehyde 3-phosphate + D-Fructose 6-phosphate <=> D-Erythrose 4-phosphate + D-Xylulose 5-phosphate. D-Fructose 6-phosphate + D-Glyceraldehyde 3-phosphate <=> D-Erythrose 4-phosphate + D-Xylulose 5-phosphate (R01067, EC 2.2.1.1). Catalysed by transketolase: tkt (K1X15_16115).
- D-Glyceraldehyde 3-phosphate + Sedoheptulose 7-phosphate <=> D-Xylulose 5-phosphate + D-Ribose 5-phosphate. Sedoheptulose 7-phosphate + D-Glyceraldehyde 3-phosphate <=> D-Ribose 5-phosphate + D-Xylulose 5-phosphate (R01641, EC 2.2.1.1). Catalysed by transketolase: tkt.
- D-Ribose 5-phosphate <=> 5-Phospho-alpha-D-ribose 1-diphosphate. ATP + D-Ribose 5-phosphate <=> AMP + 5-Phospho-alpha-D-ribose 1-diphosphate (R01049, EC 2.7.6.1). Catalysed by ribose-phosphate pyrophosphokinase: prs (K1X15_07160), K1X15_08430, K1X15_14365.
- D-Ribose 5-phosphate <=> D-Ribulose 5-phosphate (R01056, EC 5.3.1.6). Catalysed by ribose 5-phosphate isomerase A: rpiA (K1X15_05340).
- D-Glyceraldehyde 3-phosphate + Sedoheptulose 7-phosphate <=> D-Erythrose 4-phosphate + D-Fructose 6-phosphate. Sedoheptulose 7-phosphate + D-Glyceraldehyde 3-phosphate <=> D-Erythrose 4-phosphate + D-Fructose 6-phosphate (R08575, EC 2.2.1.2). Catalysed by transaldolase: fsa (K1X15_02500).
- D-Fructose 6-phosphate <=> D-Fructose 1,6-bisphosphate. D-Fructose 1,6-bisphosphate + H2O <=> D-Fructose 6-phosphate + Orthophosphate (R00762, EC 3.1.3.11). Catalysed by fructose-1,6-bisphosphatase I: K1X15_05485; fructose-1,6-bisphosphatase II / sedoheptulose-1,7-bisphosphatase: glpX (K1X15_06620).
- 2-Oxoadipate <=> Glutaryl-CoA. 2-Oxoadipate + CoA + NAD+ <=> Glutaryl-CoA + CO2 + NADH + H+ (R01933, EC 1.2.1.-). Catalysed by dihydrolipoyl dehydrogenase: lpdA; 2-oxoglutarate dehydrogenase E2 component (dihydrolipoamide succinyltransferase): odhB.
- Deacetylcephalosporin C <=> Cephalosporin C. Cephalosporin C + H2O <=> Deacetylcephalosporin C + Acetate (R03062, EC 3.1.1.41). Catalysed by cephalosporin-C deacetylase: K1X15_15270.
- Indole <=> L-Tryptophan. L-Serine + Indole <=> L-Tryptophan + H2O (R00674, EC 4.2.1.20). Catalysed by tryptophan synthase alpha chain: trpA; tryptophan synthase beta chain: trpB.
- L-Arginine <=> Urea + L-Ornithine. L-Arginine + H2O <=> L-Ornithine + Urea (R00551, EC 3.5.3.1). Catalysed by arginase: rocF (K1X15_06560).
- Propanoyl-CoA <=> (S)-Methylmalonyl-CoA. ATP + Propanoyl-CoA + HCO3- <=> ADP + Orthophosphate + (S)-Methylmalonyl-CoA (R01859, EC 6.4.1.3). Catalysed by propionyl-CoA carboxylase alpha subunit: K1X15_00765; propionyl-CoA carboxylase beta subunit: K1X15_00775.
- Prephenate <=> 3-(4-Hydroxyphenyl)pyruvate. Prephenate + NAD+ <=> 3-(4-Hydroxyphenyl)pyruvate + CO2 + NADH + H+ (R01728, EC 1.3.1.12). Catalysed by cyclohexadieny/prephenate dehydrogenase: K1X15_17975.
- Isocitrate <=> Oxalosuccinate. Isocitrate + NADP+ <=> Oxalosuccinate + NADPH + H+ (R01899, EC 1.1.1.42). Catalysed by isocitrate dehydrogenase: K1X15_11350.
- Oxalosuccinate <=> 2-Oxoglutarate. Oxalosuccinate <=> 2-Oxoglutarate + CO2 (R00268, EC 1.1.1.42). Catalysed by isocitrate dehydrogenase: K1X15_11350.
- (S)-Malate <=> Fumarate. (S)-Malate <=> Fumarate + H2O (R01082, EC 4.2.1.2). Catalysed by fumarate hydratase, class II: fumC (K1X15_18070).
- D-Glucose 1-phosphate <=> alpha-D-Glucose 6-phosphate (R00959, EC 5.4.2.2). Catalysed by phosphoglucomutase: K1X15_12550.
- alpha-D-Glucose 6-phosphate <=> beta-D-Glucose 6-phosphate (R02739, EC 5.3.1.9). Catalysed by glucose-6-phosphate isomerase: pgi (K1X15_09155).
- beta-D-Glucose 6-phosphate <=> D-Glucono-1,5-lactone 6-phosphate. beta-D-Glucose 6-phosphate + NADP+ <=> D-Glucono-1,5-lactone 6-phosphate + NADPH + H+ (R02736, EC 1.1.1.363, 1.1.1.49). Catalysed by glucose-6-phosphate 1-dehydrogenase: zwf (K1X15_02815).
- D-Glucono-1,5-lactone 6-phosphate <=> 6-Phospho-D-gluconate. D-Glucono-1,5-lactone 6-phosphate + H2O <=> 6-Phospho-D-gluconate (R02035, EC 3.1.1.31). Catalysed by 6-phosphogluconolactonase: pgl (K1X15_02820).
- 6-Phospho-D-gluconate <=> D-Ribulose 5-phosphate. 6-Phospho-D-gluconate + NADP+ <=> D-Ribulose 5-phosphate + CO2 + NADPH + H+ (R01528, EC 1.1.1.44). Catalysed by 6-phosphogluconate dehydrogenase: gndA (K1X15_10685).
- 6-Phospho-D-gluconate <=> D-Ribulose 5-phosphate. 6-Phospho-D-gluconate + NAD+ <=> D-Ribulose 5-phosphate + CO2 + NADH + H+ (R10221, EC 1.1.1.343). Catalysed by 6-phosphogluconate dehydrogenase: gndA.
- beta-D-Glucose 6-phosphate <=> D-Glucono-1,5-lactone 6-phosphate. beta-D-Glucose 6-phosphate + NAD+ <=> D-Glucono-1,5-lactone 6-phosphate + NADH + H+ (R10907, EC 1.1.1.363). Catalysed by glucose-6-phosphate 1-dehydrogenase: zwf.
- alpha-D-Glucose 6-phosphate <=> beta-D-Fructose 6-phosphate (R02740, EC 5.3.1.9). Catalysed by glucose-6-phosphate isomerase: pgi.
- alpha-D-Glucose 6-phosphate <=> D-Fructose 6-phosphate (R13199, EC 5.3.1.9). Catalysed by glucose-6-phosphate isomerase: pgi.
- D-Glucose 1-phosphate <=> D-Glucose 6-phosphate (R08639, EC 5.4.2.2). Catalysed by phosphoglucomutase: K1X15_12550.
- D-Glucono-1,5-lactone <=> D-Gluconic acid. D-Glucono-1,5-lactone + H2O <=> D-Gluconic acid (R01519, EC 3.1.1.17). Catalysed by gluconolactonase: K1X15_02275.
- D-Gluconic acid <=> 6-Phospho-D-gluconate. ATP + D-Gluconic acid <=> ADP + 6-Phospho-D-gluconate (R01737, EC 2.7.1.12). Catalysed by gluconokinase: K1X15_10700.
- D-Glucose <=> D-Glucono-1,5-lactone. D-Glucose + Ubiquinone <=> D-Glucono-1,5-lactone + Ubiquinol (R06620, EC 1.1.5.2). Catalysed by quinoprotein glucose dehydrogenase: K1X15_03945, K1X15_10135.
- D-Glucose 6-phosphate <=> D-Fructose 6-phosphate (R00771, EC 5.3.1.9). Catalysed by glucose-6-phosphate isomerase: pgi.
- 1D-myo-Inositol 3-phosphate <=> myo-Inositol. 1D-myo-Inositol 3-phosphate + H2O <=> myo-Inositol + Orthophosphate (R01187, EC 3.1.3.25). Catalysed by myo-inositol-1(or 4)-monophosphatase: K1X15_02920, K1X15_04435, K1X15_16155.
- myo-Inositol <=> 2,4,6/3,5-Pentahydroxycyclohexanone. myo-Inositol + NAD+ <=> 2,4,6/3,5-Pentahydroxycyclohexanone + NADH + H+ (R01183, EC 1.1.1.18). Catalysed by myo-inositol 2-dehydrogenase / D-chiro-inositol 1-dehydrogenase: iolG (K1X15_06235).
- Starch <=> D-Glucose 1-phosphate. Starch + Orthophosphate <=> Amylose + D-Glucose 1-phosphate (R02111, EC 2.4.1.1). Catalysed by glycogen phosphorylase: K1X15_12570.
- Starch <=> Maltose + Dextrin. Starch <=> Dextrin + Maltose (R02112, EC 3.2.1.1). Catalysed by maltose alpha-D-glucosyltransferase / alpha-amylase: K1X15_12400.
- Maltodextrin <=> Maltose. Maltodextrin + H2O <=> Maltose (R11262, EC 3.2.1.1). Catalysed by maltose alpha-D-glucosyltransferase / alpha-amylase: K1X15_12400.
- L-Homoserine <=> O-Succinyl-L-homoserine. Succinyl-CoA + L-Homoserine <=> CoA + O-Succinyl-L-homoserine (R01777, EC 2.3.1.46). Catalysed by homoserine O-succinyltransferase/O-acetyltransferase: metA (K1X15_11605).
- Succinate <=> Succinyl-CoA. ATP + Succinate + CoA <=> ADP + Orthophosphate + Succinyl-CoA (R00405, EC 6.2.1.5). Catalysed by succinyl-CoA synthetase alpha subunit: sucD (K1X15_15115); succinyl-CoA synthetase beta subunit: sucC (K1X15_15125).
- Succinate <=> Fumarate. Quinone + Succinate <=> Hydroquinone + Fumarate (R02164, EC 1.3.5.1). Catalysed by succinate dehydrogenase flavoprotein subunit: sdhA (K1X15_19415); succinate dehydrogenase iron-sulfur subunit: K1X15_19400; succinate dehydrogenase cytochrome b subunit: sdhC (K1X15_19425); succinate dehydrogenase membrane anchor subunit: sdhD (K1X15_19420).
- L-Threonine <=> Glycine. L-Threonine <=> Glycine + Acetaldehyde (R00751, EC 4.1.2.48). Catalysed by threonine aldolase: ltaE (K1X15_14015).
- L-Threonine <=> 2-Oxobutanoate. L-Threonine <=> 2-Oxobutanoate + Ammonia (R00996, EC 4.3.1.19). Catalysed by threonine dehydratase: ilvA.
- Fe-coproporphyrin III <=> Coproporphyrin III. Fe-coproporphyrin III + 2 H+ <=> Coproporphyrin III + Fe2+ (R11329, EC 4.99.1.9). Catalysed by protoporphyrin/coproporphyrin ferrochelatase: hemH.
- Aminofructose 6-phosphate <=> Iminoerythrose 4-phosphate. Aminofructose 6-phosphate + D-Ribose 5-phosphate <=> Iminoerythrose 4-phosphate + Sedoheptulose 7-phosphate (R06590, EC 2.2.1.1). Catalysed by transketolase: tkt.
- AMP <=> ADP. ATP + AMP <=> 2 ADP (R00127, EC 2.7.4.3). Catalysed by adenylate kinase: K1X15_09465.
- IMP <=> 1-(5'-Phosphoribosyl)-5-formamido-4-imidazolecarboxamide. IMP + H2O <=> 1-(5'-Phosphoribosyl)-5-formamido-4-imidazolecarboxamide (R01127, EC 3.5.4.10). Catalysed by phosphoribosylaminoimidazolecarboxamide formyltransferase / IMP cyclohydrolase: purH (K1X15_19935).
- IMP <=> Xanthosine 5'-phosphate. IMP + NAD+ + H2O <=> Xanthosine 5'-phosphate + NADH + H+ (R01130, EC 1.1.1.205). Catalysed by IMP dehydrogenase: guaB (K1X15_05750).
- Xanthosine 5'-phosphate <=> Xanthine. Xanthosine 5'-phosphate + Diphosphate <=> Xanthine + 5-Phospho-alpha-D-ribose 1-diphosphate (R02142, EC 2.4.2.22, 2.4.2.8). Catalysed by hypoxanthine phosphoribosyltransferase: hpt (K1X15_17310); xanthine phosphoribosyltransferase: gpt (K1X15_10760).
- Xanthosine 5'-phosphate <=> Xanthosine. Xanthosine 5'-phosphate + H2O <=> Xanthosine + Orthophosphate (R02719, EC 3.1.3.5). Catalysed by 5'/3'-nucleotidase: surE (K1X15_06955); 5'-nucleotidase / UDP-sugar diphosphatase: K1X15_14755.
- Xanthosine <=> Xanthine. Xanthosine + Orthophosphate <=> Xanthine + alpha-D-Ribose 1-phosphate (R02297, EC 2.4.2.1). Catalysed by purine-nucleoside phosphorylase: K1X15_01950; purine-nucleoside phosphorylase: deoD (K1X15_19550).
- Sulfate <=> Adenylyl sulfate. ATP + Sulfate <=> Diphosphate + Adenylyl sulfate (R00529, EC 2.7.7.4). Catalysed by bifunctional enzyme CysN/CysC: cysN (K1X15_10090), cysN (K1X15_10465); sulfate adenylyltransferase subunit 2: cysD (K1X15_10095), cysD (K1X15_10470).
- N-Acetylornithine <=> L-Ornithine. N-Acetylornithine + H2O <=> Acetate + L-Ornithine (R00669, EC 3.5.1.16). Catalysed by acetylornithine deacetylase: K1X15_16925.
- Ethanol <=> Acetaldehyde. Ethanol + NAD+ <=> Acetaldehyde + NADH + H+ (R00754, EC 1.1.1.1). Catalysed by S-(hydroxymethyl)glutathione dehydrogenase / alcohol dehydrogenase: K1X15_10060.
- 5-Phosphoribosylamine <=> 5-Phospho-alpha-D-ribose 1-diphosphate. 5-Phosphoribosylamine + Diphosphate + L-Glutamate <=> L-Glutamine + 5-Phospho-alpha-D-ribose 1-diphosphate + H2O (R01072, EC 2.4.2.14). Catalysed by amidophosphoribosyltransferase: purF (K1X15_05805).
- L-Leucine <=> 4-Methyl-2-oxopentanoate. L-Leucine + 2-Oxoglutarate <=> 4-Methyl-2-oxopentanoate + L-Glutamate (R01090, EC 2.6.1.42). Catalysed by branched-chain amino acid aminotransferase: K1X15_14310.
- Butanoyl-CoA <=> Crotonoyl-CoA. Butanoyl-CoA + NAD+ <=> Crotonoyl-CoA + NADH + H+ (R01171, EC 1.3.1.44). Catalysed by enoyl-[acyl-carrier protein] reductase / trans-2-enoyl-CoA reductase (NAD+): K1X15_15235.
- Butanoyl-CoA <=> Crotonoyl-CoA. Butanoyl-CoA + FAD <=> FADH2 + Crotonoyl-CoA (R01175, EC 1.3.8.1). Catalysed by butyryl-CoA dehydrogenase: K1X15_01010.
- alpha-D-Glucose <=> beta-D-Glucose (R01602, EC 5.1.3.3). Catalysed by aldose 1-epimerase: K1X15_20405.
- Apo-[acyl-carrier protein] <=> Acyl-carrier protein. CoA + Apo-[acyl-carrier protein] <=> Adenosine 3',5'-bisphosphate + Acyl-carrier protein (R01625, EC 2.7.8.7). Catalysed by holo-[acyl-carrier protein] synthase: acpS (K1X15_06095).
- (S)-3-Hydroxybutanoyl-CoA <=> Acetoacetyl-CoA. (S)-3-Hydroxybutanoyl-CoA + NAD+ <=> Acetoacetyl-CoA + NADH + H+ (R01975, EC 1.1.1.35). Catalysed by 3-hydroxyacyl-CoA dehydrogenase / enoyl-CoA hydratase / 3-hydroxybutyryl-CoA epimerase: K1X15_17095.
- N-Acetylornithine <=> N-Acetyl-L-glutamate 5-semialdehyde. N-Acetylornithine + 2-Oxoglutarate <=> N-Acetyl-L-glutamate 5-semialdehyde + L-Glutamate (R02283, EC 2.6.1.11). Catalysed by acetylornithine/N-succinyldiaminopimelate aminotransferase: K1X15_01345.
- Prunasin <=> Mandelonitrile. Prunasin + H2O <=> Mandelonitrile + D-Glucose (R02558, EC 3.2.1.21). Catalysed by beta-glucosidase: K1X15_07035; beta-glucosidase: K1X15_02510.
- Prunasin <=> Amygdalin. Prunasin + D-Glucose <=> Amygdalin + H2O (R02985, EC 3.2.1.21). Catalysed by beta-glucosidase: K1X15_07035; beta-glucosidase: K1X15_02510.
- (S)-3-Hydroxybutanoyl-CoA <=> Crotonoyl-CoA. (S)-3-Hydroxybutanoyl-CoA <=> Crotonoyl-CoA + H2O (R03026, EC 4.2.1.17). Catalysed by 3-hydroxyacyl-CoA dehydrogenase / enoyl-CoA hydratase / 3-hydroxybutyryl-CoA epimerase: K1X15_17095.
- (S)-2-Methylbutanoyl-CoA <=> 2-Methylbut-2-enoyl-CoA. (S)-2-Methylbutanoyl-CoA + Acceptor <=> 2-Methylbut-2-enoyl-CoA + Reduced acceptor (R03172, EC 1.3.8.1). Catalysed by butyryl-CoA dehydrogenase: K1X15_01010.
- 5-Phosphoribosylamine <=> 5'-Phosphoribosylglycinamide. ATP + 5-Phosphoribosylamine + Glycine <=> ADP + Orthophosphate + 5'-Phosphoribosylglycinamide (R04144, EC 6.3.4.13). Catalysed by phosphoribosylamine---glycine ligase: purD (K1X15_02880).
- 5'-Phosphoribosylglycinamide <=> 5'-Phosphoribosyl-N-formylglycinamide. 10-Formyltetrahydrofolate + 5'-Phosphoribosylglycinamide <=> Tetrahydrofolate + 5'-Phosphoribosyl-N-formylglycinamide (R04325, EC 2.1.2.2). Catalysed by phosphoribosylglycinamide formyltransferase 1: purN (K1X15_08490).
- 5'-Phosphoribosyl-N-formylglycinamide <=> 2-(Formamido)-N1-(5'-phosphoribosyl)acetamidine. ATP + 5'-Phosphoribosyl-N-formylglycinamide + L-Glutamine + H2O <=> ADP + Orthophosphate + 2-(Formamido)-N1-(5'-phosphoribosyl)acetamidine + L-Glutamate (R04463, EC 6.3.5.3). Catalysed by phosphoribosylformylglycinamidine synthase subunit PurS: purS (K1X15_11205); phosphoribosylformylglycinamidine synthase subunit PurQ / glutaminase: purQ; phosphoribosylformylglycinamidine synthase subunit PurL: purL (K1X15_11225).
- 2-(Formamido)-N1-(5'-phosphoribosyl)acetamidine <=> Aminoimidazole ribotide. ATP + 2-(Formamido)-N1-(5'-phosphoribosyl)acetamidine <=> ADP + Orthophosphate + Aminoimidazole ribotide (R04208, EC 6.3.3.1). Catalysed by phosphoribosylformylglycinamidine cyclo-ligase: purM (K1X15_08485).
- Aminoimidazole ribotide <=> 5-Carboxyamino-1-(5-phospho-D-ribosyl)imidazole. ATP + Aminoimidazole ribotide + HCO3- <=> ADP + Orthophosphate + 5-Carboxyamino-1-(5-phospho-D-ribosyl)imidazole (R07404, EC 6.3.4.18). Catalysed by 5-(carboxyamino)imidazole ribonucleotide synthase: K1X15_16755.
- 5-Carboxyamino-1-(5-phospho-D-ribosyl)imidazole <=> 1-(5-Phospho-D-ribosyl)-5-amino-4-imidazolecarboxylate (R07405, EC 5.4.99.18). Catalysed by 5-(carboxyamino)imidazole ribonucleotide mutase: purE (K1X15_16760).
- 1-(5-Phospho-D-ribosyl)-5-amino-4-imidazolecarboxylate <=> 1-(5'-Phosphoribosyl)-5-amino-4-(N-succinocarboxamide)-imidazole. ATP + 1-(5-Phospho-D-ribosyl)-5-amino-4-imidazolecarboxylate + L-Aspartate <=> ADP + Orthophosphate + 1-(5'-Phosphoribosyl)-5-amino-4-(N-succinocarboxamide)-imidazole (R04591, EC 6.3.2.6). Catalysed by phosphoribosylaminoimidazole-succinocarboxamide synthase: K1X15_11200.
- 1-(5'-Phosphoribosyl)-5-amino-4-(N-succinocarboxamide)-imidazole <=> 1-(5'-Phosphoribosyl)-5-amino-4-imidazolecarboxamide. 1-(5'-Phosphoribosyl)-5-amino-4-(N-succinocarboxamide)-imidazole <=> Fumarate + 1-(5'-Phosphoribosyl)-5-amino-4-imidazolecarboxamide (R04559, EC 4.3.2.2). Catalysed by adenylosuccinate lyase: purB (K1X15_11170).
- 1-(5'-Phosphoribosyl)-5-amino-4-imidazolecarboxamide <=> 1-(5'-Phosphoribosyl)-5-formamido-4-imidazolecarboxamide. 10-Formyltetrahydrofolate + 1-(5'-Phosphoribosyl)-5-amino-4-imidazolecarboxamide <=> Tetrahydrofolate + 1-(5'-Phosphoribosyl)-5-formamido-4-imidazolecarboxamide (R04560, EC 2.1.2.3). Catalysed by phosphoribosylaminoimidazolecarboxamide formyltransferase / IMP cyclohydrolase: purH.
- (2S,3S)-3-Hydroxy-2-methylbutanoyl-CoA <=> 2-Methylacetoacetyl-CoA. (2S,3S)-3-Hydroxy-2-methylbutanoyl-CoA + NAD+ <=> 2-Methylacetoacetyl-CoA + NADH + H+ (R04203, EC 1.1.1.35). Catalysed by 3-hydroxyacyl-CoA dehydrogenase / enoyl-CoA hydratase / 3-hydroxybutyryl-CoA epimerase: K1X15_17095.
- (2S,3S)-3-Hydroxy-2-methylbutanoyl-CoA <=> 2-Methylbut-2-enoyl-CoA. (2S,3S)-3-Hydroxy-2-methylbutanoyl-CoA <=> 2-Methylbut-2-enoyl-CoA + H2O (R04204, EC 4.2.1.17). Catalysed by 3-hydroxyacyl-CoA dehydrogenase / enoyl-CoA hydratase / 3-hydroxybutyryl-CoA epimerase: K1X15_17095.
- 2-Octaprenyl-6-methoxy-1,4-benzoquinone <=> 2-Octaprenyl-3-methyl-6-methoxy-1,4-benzoquinone. 2-Octaprenyl-6-methoxy-1,4-benzoquinone + S-Adenosyl-L-methionine <=> 2-Octaprenyl-3-methyl-6-methoxy-1,4-benzoquinone + S-Adenosyl-L-homocysteine (R04990). Catalysed by demethylmenaquinone methyltransferase / 2-methoxy-6-polyprenyl-1,4-benzoquinol methylase: ubiE.
- 2-Octaprenyl-3-methyl-5-hydroxy-6-methoxy-1,4-benzoquinone <=> Ubiquinone-8. 2-Octaprenyl-3-methyl-5-hydroxy-6-methoxy-1,4-benzoquinone + S-Adenosyl-L-methionine <=> Ubiquinone-8 + S-Adenosyl-L-homocysteine (R05614, EC 2.1.1.64). Catalysed by 2-polyprenyl-6-hydroxyphenyl methylase / 3-demethylubiquinone-9 3-methyltransferase: ubiG.
- UDP-glucose <=> D-Glucose 1-phosphate. UTP + D-Glucose 1-phosphate <=> Diphosphate + UDP-glucose (R00289, EC 2.7.7.9). Catalysed by UTP--glucose-1-phosphate uridylyltransferase: galU (K1X15_10360), galU (K1X15_20330).
- D-Fructose <=> D-Fructose 6-phosphate. ATP + D-Fructose <=> ADP + D-Fructose 6-phosphate (R00760, EC 2.7.1.4). Catalysed by fructokinase: K1X15_17375.
- Sucrose <=> D-Fructose. Sucrose + H2O <=> D-Fructose + D-Glucose (R00801, EC 3.2.1.20, 3.2.1.26). Catalysed by alpha-glucosidase: K1X15_02465; beta-fructofuranosidase: K1X15_04005, K1X15_09960.
- UDP-glucose <=> alpha,alpha'-Trehalose 6-phosphate. UDP-glucose + alpha-D-Glucose 6-phosphate <=> UDP + alpha,alpha'-Trehalose 6-phosphate (R02737, EC 2.4.1.15). Catalysed by trehalose 6-phosphate synthase: K1X15_14705.
- alpha,alpha'-Trehalose 6-phosphate <=> alpha,alpha-Trehalose. alpha,alpha'-Trehalose 6-phosphate + H2O <=> alpha,alpha-Trehalose + Orthophosphate (R02778, EC 3.1.3.12). Catalysed by trehalose 6-phosphate phosphatase: otsB (K1X15_14700).
- Prephytoene diphosphate <=> all-trans-Phytoene + Diphosphate (R07270, EC 2.5.1.32). Catalysed by 15-cis-phytoene synthase: K1X15_06990.
- Enzyme N6-(dihydrolipoyl)lysine + NAD+ <=> Enzyme N6-(lipoyl)lysine + NADH + H+ (R07618, EC 1.8.1.4). Catalysed by dihydrolipoyl dehydrogenase: lpdA.

Other genes on the map
- K1X15_03270: hypothetical protein [K01006; EC 2.7.9.1]
- plsX (K1X15_06215): phosphate acyltransferase PlsX [K03621; EC 2.3.1.274]
- K1X15_03785: SCP2 sterol-binding domain-containing protein [K24843]

This pathway is Biosynthesis of secondary metabolites - Devosia salina.
KEGG pathway dsal01110

Modules complete in this genome
- Valine/isoleucine biosynthesis, pyruvate => valine / 2-oxobutanoate => isoleucine (M00019)
- Cysteine biosynthesis, serine => cysteine (M00021)
- Shikimate pathway, phosphoenolpyruvate + erythrose-4P => chorismate (M00022)
- Tryptophan biosynthesis, chorismate => tryptophan (M00023)
- Glyoxylate cycle (M00012)
- Trehalose biosynthesis, D-glucose-1P => trehalose (M00565)
- Leucine biosynthesis, 2-oxoisovalerate => 2-oxoisocaproate (M00432)

Related pathways
- Glycolysis / Gluconeogenesis; Citrate cycle (TCA cycle); Pentose phosphate pathway; Ascorbate and aldarate metabolism; Ubiquinone and other terpenoid-quinone biosynthesis; Arginine biosynthesis; Purine metabolism; Alanine, aspartate and glutamate metabolism; Glycine, serine and threonine metabolism; Monobactam biosynthesis; Cysteine and methionine metabolism; Valine, leucine and isoleucine degradation; Valine, leucine and isoleucine biosynthesis; Lysine biosynthesis; Penicillin and cephalosporin biosynthesis; Carbapenem biosynthesis; Histidine metabolism; Tryptophan metabolism; Phenylalanine, tyrosine and tryptophan biosynthesis; Novobiocin biosynthesis; Phenazine biosynthesis; Phosphonate and phosphinate metabolism; Cyanoamino acid metabolism; Starch and sucrose metabolism; Streptomycin biosynthesis; Glycerophospholipid metabolism; Glyoxylate and dicarboxylate metabolism; Butanoate metabolism; Riboflavin metabolism; Pantothenate and CoA biosynthesis; Porphyrin metabolism; Terpenoid backbone biosynthesis; Carotenoid biosynthesis; Biosynthesis of various plant secondary metabolites
